One subsystem of The Consensus Genome-Scale Metabolic Model of Yeast (hongzhonglu/digital_cell_course), a genome-scale metabolic model of Saccharomyces cerevisiae S288C: 65 reactions and 19 genes.

- dihydroxyacetone phosphate + H+ + NADH -> glycerol 3-phosphate + NAD in the cytoplasm. glycerol-3-phosphate dehydrogenase (NAD) (EC 1.1.1.8), encoded by GPD1 [YDL022W] or GPD2 [YOL059W]. PMID 8196651. KEGG R00842; MetaNetX MNXR99876.
- CTP + H+ + O-phosphoethanolamine -> CDP-ethanolamine + diphosphate in the cytoplasm. phosphoethanolamine cytidyltransferase (EC 2.7.7.14), encoded by ECT1 [YGR007W]. KEGG R02038; MetaNetX MNXR102498.
- H+ + phosphatidate (1-16:0, 2-16:1) + CTP <-> diphosphate + CDP-diacylglycerol (1-16:0, 2-16:1) in the endoplasmic reticulum membrane. CDP-diacylglycerol synthase (1-16:0, 2-16:1), ER membrane (EC 2.7.7.41), encoded by CDS1 [YBR029C]. PMID 22345606.
- CDP-diacylglycerol (1-16:0, 2-16:1) + L-serine -> 2 H+ + CMP + phosphatidyl-L-serine (1-16:0, 2-16:1) in the endoplasmic reticulum membrane. PS synthase (1-16:0, 2-16:1), ER membrane (EC 2.7.8.8), encoded by CHO1 [YER026C]. PMID 22345606. model.S(1281,1138) curated (PR #222)
- H+ + phosphatidate (1-16:1, 2-16:1) + CTP <-> diphosphate + CDP-diacylglycerol (1-16:1, 2-16:1) in the endoplasmic reticulum membrane. CDP-diacylglycerol synthase (1-16:1, 2-16:1), ER membrane (EC 2.7.7.41), encoded by CDS1 [YBR029C]. PMID 22345606.
- CDP-diacylglycerol (1-16:1, 2-16:1) + L-serine -> 2 H+ + CMP + phosphatidyl-L-serine (1-16:1, 2-16:1) in the endoplasmic reticulum membrane. PS synthase (1-16:1, 2-16:1), ER membrane (EC 2.7.8.8), encoded by CHO1 [YER026C]. PMID 22345606. model.S(1281,1139) curated (PR #222)
- H+ + phosphatidate (1-18:0, 2-16:1) + CTP <-> diphosphate + CDP-diacylglycerol (1-18:0, 2-16:1) in the endoplasmic reticulum membrane. CDP-diacylglycerol synthase (1-18:0, 2-16:1), ER membrane (EC 2.7.7.41), encoded by CDS1 [YBR029C]. PMID 22345606.
- CDP-diacylglycerol (1-18:0, 2-16:1) + L-serine -> 2 H+ + CMP + phosphatidyl-L-serine (1-18:0, 2-16:1) in the endoplasmic reticulum membrane. PS synthase (1-18:0, 2-16:1), ER membrane (EC 2.7.8.8), encoded by CHO1 [YER026C]. PMID 22345606. model.S(1281,1140) curated (PR #222)
- H+ + phosphatidate (1-16:0, 2-18:1) + CTP <-> diphosphate + CDP-diacylglycerol (1-16:0, 2-18:1) in the endoplasmic reticulum membrane. CDP-diacylglycerol synthase (1-16:0, 2-18:1), ER membrane (EC 2.7.7.41), encoded by CDS1 [YBR029C]. PMID 22345606.
- CDP-diacylglycerol (1-16:0, 2-18:1) + L-serine -> 2 H+ + CMP + phosphatidyl-L-serine (1-16:0, 2-18:1) in the endoplasmic reticulum membrane. PS synthase (1-16:0, 2-18:1), ER membrane (EC 2.7.8.8), encoded by CHO1 [YER026C]. PMID 22345606. model.S(1281,1142) curated (PR #222)
- H+ + phosphatidate (1-18:0, 2-18:1) + CTP <-> diphosphate + CDP-diacylglycerol (1-18:0, 2-18:1) in the endoplasmic reticulum membrane. CDP-diacylglycerol synthase (1-18:0, 2-18:1), ER membrane (EC 2.7.7.41), encoded by CDS1 [YBR029C]. PMID 22345606.
- CDP-diacylglycerol (1-18:0, 2-18:1) + L-serine -> 2 H+ + CMP + phosphatidyl-L-serine (1-18:0, 2-18:1) in the endoplasmic reticulum membrane. PS synthase (1-18:0, 2-18:1), ER membrane (EC 2.7.8.8), encoded by CHO1 [YER026C]. PMID 22345606. model.S(1281,1144) curated (PR #222)
- phosphatidyl-L-serine (1-16:0, 2-16:1) -> carbon dioxide + phosphatidylethanolamine (1-16:0, 2-16:1) in the mitochondrial membrane. PS decarboxylase (1-16:0, 2-16:1), mitochondrial membrane (EC 4.1.1.65), encoded by PSD1 [YNL169C]. PMID 22345606. model.S(1588,1156) curated (PR #222)
- phosphatidyl-L-serine (1-16:1, 2-16:1) -> carbon dioxide + phosphatidylethanolamine (1-16:1, 2-16:1) in the mitochondrial membrane. PS decarboxylase (1-16:1, 2-16:1), mitochondrial membrane (EC 4.1.1.65), encoded by PSD1 [YNL169C]. PMID 22345606. model.S(1588,1157) curated (PR #222)
- phosphatidyl-L-serine (1-16:0, 2-18:1) -> carbon dioxide + phosphatidylethanolamine (1-16:0, 2-18:1) in the mitochondrial membrane. PS decarboxylase (1-16:0, 2-18:1), mitochondrial membrane (EC 4.1.1.65), encoded by PSD1 [YNL169C]. PMID 22345606. model.S(1588,1160) curated (PR #222)
- phosphatidyl-L-serine (1-18:0, 2-18:1) -> carbon dioxide + phosphatidylethanolamine (1-18:0, 2-18:1) in the mitochondrial membrane. PS decarboxylase (1-18:0, 2-18:1), mitochondrial membrane (EC 4.1.1.65), encoded by PSD1 [YNL169C]. PMID 22345606. model.S(1588,1162) curated (PR #222)
- phosphatidylethanolamine (1-16:0, 2-16:1) + S-adenosyl-L-methionine -> H+ + S-adenosyl-L-homocysteine + phosphatidyl-N-methylethanolamine (1-16:0, 2-16:1) in the endoplasmic reticulum membrane. PE methyltransferase (1-16:0, 2-16:1), ER membrane (EC 2.1.1.17, 2.1.1.71), encoded by CHO2 [YGR157W] or OPI3 [YJR073C]. PMID 22345606.
- S-adenosyl-L-methionine + phosphatidyl-N-methylethanolamine (1-16:0, 2-16:1) -> H+ + S-adenosyl-L-homocysteine + phosphatidyl-N,N-dimethylethanolamine (1-16:0, 2-16:1) in the endoplasmic reticulum membrane. phosphatidyl-N-methylethanolamine methyltransferase (1-16:0, 2-16:1), ER membrane (EC 2.1.1.17, 2.1.1.71), encoded by OPI3 [YJR073C]. PMID 22345606.
- S-adenosyl-L-methionine + phosphatidyl-N,N-dimethylethanolamine (1-16:0, 2-16:1) -> H+ + S-adenosyl-L-homocysteine + phosphatidylcholine (1-16:0, 2-16:1) in the endoplasmic reticulum membrane. phosphatidyl-N,N-dimethylethanolamine methyltransferase (1-16:0, 2-16:1), ER membrane (EC 2.1.1.17, 2.1.1.71), encoded by OPI3 [YJR073C]. PMID 22345606.
- S-adenosyl-L-methionine + phosphatidylethanolamine (1-16:0, 2-18:1) -> H+ + S-adenosyl-L-homocysteine + phosphatidyl-N-methylethanolamine (1-16:0, 2-18:1) in the endoplasmic reticulum membrane. PE methyltransferase (1-16:0, 2-18:1), ER membrane (EC 2.1.1.17, 2.1.1.71), encoded by CHO2 [YGR157W] or OPI3 [YJR073C]. PMID 22345606.
- S-adenosyl-L-methionine + phosphatidyl-N-methylethanolamine (1-16:0, 2-18:1) -> H+ + S-adenosyl-L-homocysteine + phosphatidyl-N,N-dimethylethanolamine (1-16:0, 2-18:1) in the endoplasmic reticulum membrane. phosphatidyl-N-methylethanolamine methyltransferase (1-16:0, 2-18:1), ER membrane (EC 2.1.1.17, 2.1.1.71), encoded by OPI3 [YJR073C]. PMID 22345606.
- S-adenosyl-L-methionine + phosphatidyl-N,N-dimethylethanolamine (1-16:0, 2-18:1) -> H+ + S-adenosyl-L-homocysteine + phosphatidylcholine (1-16:0, 2-18:1) in the endoplasmic reticulum membrane. phosphatidyl-N,N-dimethylethanolamine methyltransferase (1-16:0, 2-18:1), ER membrane (EC 2.1.1.17, 2.1.1.71), encoded by OPI3 [YJR073C]. PMID 22345606.
- S-adenosyl-L-methionine + phosphatidylethanolamine (1-18:0, 2-18:1) -> H+ + S-adenosyl-L-homocysteine + phosphatidyl-N-methylethanolamine (1-18:0, 2-18:1) in the endoplasmic reticulum membrane. PE methyltransferase (1-18:0, 2-18:1), ER membrane (EC 2.1.1.17, 2.1.1.71), encoded by CHO2 [YGR157W] or OPI3 [YJR073C]. PMID 22345606.
- S-adenosyl-L-methionine + phosphatidyl-N-methylethanolamine (1-18:0, 2-18:1) -> H+ + S-adenosyl-L-homocysteine + phosphatidyl-N,N-dimethylethanolamine (1-18:0, 2-18:1) in the endoplasmic reticulum membrane. phosphatidyl-N-methylethanolamine methyltransferase (1-18:0, 2-18:1), ER membrane (EC 2.1.1.17, 2.1.1.71), encoded by OPI3 [YJR073C]. PMID 22345606.
- S-adenosyl-L-methionine + phosphatidyl-N,N-dimethylethanolamine (1-18:0, 2-18:1) -> H+ + S-adenosyl-L-homocysteine + phosphatidylcholine (1-18:0, 2-18:1) in the endoplasmic reticulum membrane. phosphatidyl-N,N-dimethylethanolamine methyltransferase (1-18:0, 2-18:1), ER membrane (EC 2.1.1.17, 2.1.1.71), encoded by OPI3 [YJR073C]. PMID 22345606.
- diglyceride (1-16:1, 2-16:1) + CDP-choline -> H+ + CMP + phosphatidylcholine (1-16:1, 2-16:1) in the endoplasmic reticulum membrane. cholinephosphotransferase (1-16:1, 2-16:1), ER membrane (EC 2.7.8.1, 2.7.8.2), encoded by EPT1 [YHR123W] or CPT1 [YNL130C]. PMID 22345606.
- diglyceride (1-16:1, 2-18:1) + CDP-choline -> H+ + CMP + phosphatidylcholine (1-16:1, 2-18:1) in the endoplasmic reticulum membrane. cholinephosphotransferase (1-16:1, 2-18:1), ER membrane (EC 2.7.8.1, 2.7.8.2), encoded by EPT1 [YHR123W] or CPT1 [YNL130C]. PMID 22345606.
- H2O + cardiolipin (1-16:0, 2-16:1, 3-16:0, 4-16:1) -> H+ + monolysocardiolipin (2-16:1, 3-16:0, 4-16:1) + palmitate in the mitochondrial membrane. CL (1-16:0, 2-16:1, 3-16:0, 4-16:1) phospholipase (1-position), mitochondrial membrane (EC 3.5.1.-), encoded by CLD1 [YGR110W]. PMID 22345606.
- monolysocardiolipin (2-16:1, 3-16:0, 4-16:1) + phosphatidylcholine (1-18:0, 2-18:1) <-> cardiolipin (1-18:1, 2-16:1, 3-16:0, 4-16:1) + 1-acylglycerophosphocholine (18:0) in the mitochondrial membrane. MLCL (2-16:1, 3-16:0, 4-16:1):PC (1-18:0, 2-18:1) acyltransferase, mitochondrial membrane (EC 2.3.1.23), encoded by TAZ1 [YPR140W]. PMID 22345606.
- H2O + cardiolipin (1-18:1, 2-16:1, 3-16:0, 4-16:1) -> H+ + palmitate + monolysocardiolipin (1-18:1, 2-16:1, 4-16:1) in the mitochondrial membrane. CL (1-18:1, 2-16:1, 3-16:0, 4-16:1) phospholipase (3-position), mitochondrial membrane (EC 3.5.1.-), encoded by CLD1 [YGR110W]. PMID 22345606.
- monolysocardiolipin (2-16:1, 3-16:0, 4-18:1) + phosphatidylcholine (1-18:0, 2-18:1) <-> cardiolipin (1-18:1, 2-16:1, 3-16:0, 4-18:1) + 1-acylglycerophosphocholine (18:0) in the mitochondrial membrane. MLCL (2-16:1, 3-16:0, 4-18:1):PC (1-18:0, 2-18:1) acyltransferase, mitochondrial membrane (EC 2.3.1.23), encoded by TAZ1 [YPR140W]. PMID 22345606.
- H2O + cardiolipin (1-18:1, 2-16:1, 3-16:0, 4-18:1) -> H+ + palmitate + monolysocardiolipin (1-18:1, 2-16:1, 4-18:1) in the mitochondrial membrane. CL (1-18:1, 2-16:1, 3-16:0, 4-18:1) phospholipase (3-position), mitochondrial membrane (EC 3.5.1.-), encoded by CLD1 [YGR110W]. PMID 22345606.
- monolysocardiolipin (1-16:0, 2-16:1, 4-18:1) + phosphatidylcholine (1-18:0, 2-16:1) <-> cardiolipin (1-16:0, 2-16:1, 3-16:1, 4-18:1) + 1-acylglycerophosphocholine (18:0) in the mitochondrial membrane. MLCL (1-16:0, 2-16:1, 4-18:1):PC (1-18:0, 2-16:1) acyltransferase, mitochondrial membrane (EC 2.3.1.23), encoded by TAZ1 [YPR140W]. PMID 22345606.
- 1-acylglycerophosphocholine (18:0) + palmitoleoyl-CoA(4-) -> phosphatidylcholine (1-18:0, 2-16:1) + coenzyme A in the mitochondrial membrane. lysoPC acyltransferase (1-18:0, 2-16:1), mitochondrial membrane, no gene assigned.
- 1-acylglycerophosphocholine (18:0) + oleoyl-CoA -> phosphatidylcholine (1-18:0, 2-18:1) + coenzyme A in the mitochondrial membrane. lysoPC acyltransferase (1-18:0, 2-18:1), mitochondrial membrane, no gene assigned.
- H2O + cardiolipin (1-16:0, 2-16:1, 3-16:0, 4-18:1) -> H+ + palmitate + monolysocardiolipin (2-16:1, 3-16:0, 4-18:1) in the mitochondrial membrane. CL (1-16:0, 2-16:1, 3-16:0, 4-18:1) phospholipase (1-position), mitochondrial membrane (EC 3.5.1.-), encoded by CLD1 [YGR110W]. PMID 22345606.
- monolysocardiolipin (2-16:1, 3-16:0, 4-18:1) + phosphatidylcholine (1-18:1, 2-16:1) <-> cardiolipin (1-16:1, 2-16:1, 3-16:0, 4-18:1) + 1-acylglycerophosphocholine (18:1) in the mitochondrial membrane. MLCL (2-16:1, 3-16:0, 4-18:1):PC (1-18:1, 2-16:1) acyltransferase, mitochondrial membrane (EC 2.3.1.23), encoded by TAZ1 [YPR140W]. PMID 22345606.
- H2O + cardiolipin (1-16:1, 2-16:1, 3-16:0, 4-18:1) -> H+ + palmitate + monolysocardiolipin (1-16:1, 2-16:1, 4-18:1) in the mitochondrial membrane. CL (1-16:1, 2-16:1, 3-16:0, 4-18:1) phospholipase (3-position), mitochondrial membrane (EC 3.5.1.-), encoded by CLD1 [YGR110W]. PMID 22345606.
- 1-acylglycerophosphocholine (18:1) + palmitoleoyl-CoA(4-) -> phosphatidylcholine (1-18:1, 2-16:1) + coenzyme A in the mitochondrial membrane. lysoPC acyltransferase (1-18:1, 2-16:1), mitochondrial membrane, no gene assigned.
- 1-acylglycerophosphocholine (18:1) + oleoyl-CoA -> phosphatidylcholine (1-18:1, 2-18:1) + coenzyme A in the mitochondrial membrane. lysoPC acyltransferase (1-18:1, 2-18:1), mitochondrial membrane, no gene assigned.
- 1-acylglycerophosphocholine (16:0) + palmitoleoyl-CoA(4-) -> phosphatidylcholine (1-16:0, 2-16:1) + coenzyme A in the mitochondrial membrane. lysoPC acyltransferase (1-16:0, 2-16:1), mitochondrial membrane, no gene assigned.
- 1-acylglycerophosphocholine (16:0) + oleoyl-CoA -> phosphatidylcholine (1-16:0, 2-18:1) + coenzyme A in the mitochondrial membrane. lysoPC acyltransferase (1-16:0, 2-18:1), mitochondrial membrane, no gene assigned.
- H2O + 1-acylglycerophosphocholine (16:1) -> H+ + palmitoleate + sn-glycero-3-phosphocholine in the endoplasmic reticulum membrane. LPC phospholipase B (16:1), ER membrane (EC 3.1.1.5), encoded by NTE1 [YML059C]. PMID 22345606.
- H2O + phosphatidylethanolamine (1-16:1, 2-16:1) -> H+ + palmitoleate + 1-acylglycerophosphoethanolamine (16:1) in the cell envelope. PE phospholipase B (1-16:1, 2-16:1), cell envelope (EC 3.1.1.5), encoded by PLB2 [YMR006C] or PLB1 [YMR008C]. PMID 22345606.
- H2O + phosphatidylethanolamine (1-18:1, 2-16:1) -> H+ + palmitoleate + 1-acylglycerophosphoethanolamine (18:1) in the cell envelope. PE phospholipase B (1-18:1, 2-16:1), cell envelope (EC 3.1.1.5), encoded by PLB2 [YMR006C] or PLB1 [YMR008C]. PMID 22345606.
- H2O + 1-acylglycerophosphoethanolamine (18:1) -> H+ + oleate + sn-glycero-3-phosphoethanolamine in the cell envelope. LPE phospholipase B (18:1), cell envelope (EC 3.1.1.5), encoded by PLB2 [YMR006C] or PLB1 [YMR008C]. PMID 22345606.
- H2O + phosphatidyl-L-serine (1-18:0, 2-16:1) -> H+ + palmitoleate + 1-acylglycerophosphoserine (18:0) in the cell envelope. PS phospholipase B (1-18:0, 2-16:1), cell envelope (EC 3.1.1.5), encoded by PLB2 [YMR006C] or PLB3 [YOL011W]. PMID 22345606.
- 1-phosphatidyl-1D-myo-inositol (1-18:1, 2-18:1) + H2O -> H+ + oleate + 1-acylglycerophosphoinositol (18:1) in the cell envelope. PI phospholipase B (1-18:1, 2-18:1), cell envelope (EC 3.1.1.5), encoded by PLB3 [YOL011W]. PMID 22345606.
- H2O + phosphatidylglycerol (1-16:0, 2-16:1) -> 2 H+ + glycerol 3-phosphate + diglyceride (1-16:0, 2-16:1) in the mitochondrial membrane. PG phospholipase C (1-16:0, 2-16:1), mitochondrial membrane (EC 3.1.4.-), encoded by PGC1 [YPL206C]. PMID 22345606. model.S(1588,1772) curated (PR #222)
- CDP-diacylglycerol (1-16:0, 2-16:1) + glycerol 3-phosphate -> CMP + 3-(3-sn-phosphatidyl)-sn-glycerol 1-phosphate (1-16:0, 2-16:1) in the mitochondrial membrane. phosphatidylglycerolphosphate synthase (1-16:0, 2-16:1), mitochondrial membrane (EC 2.7.8.5), encoded by PGS1 [YCL004W]. PMID 22345606. model.S(1588,1228) curated (PR #222)
- CDP-diacylglycerol (1-16:1, 2-16:1) + glycerol 3-phosphate -> CMP + 3-(3-sn-phosphatidyl)-sn-glycerol 1-phosphate (1-16:1, 2-16:1) in the mitochondrial membrane. phosphatidylglycerolphosphate synthase (1-16:1, 2-16:1), mitochondrial membrane (EC 2.7.8.5), encoded by PGS1 [YCL004W]. PMID 22345606. model.S(1588,1229) curated (PR #222)
- CDP-diacylglycerol (1-18:0, 2-16:1) + glycerol 3-phosphate -> CMP + 3-(3-sn-phosphatidyl)-sn-glycerol 1-phosphate (1-18:0, 2-16:1) in the mitochondrial membrane. phosphatidylglycerolphosphate synthase (1-18:0, 2-16:1), mitochondrial membrane (EC 2.7.8.5), encoded by PGS1 [YCL004W]. PMID 22345606. model.S(1588,1230) curated (PR #222)
- CDP-diacylglycerol (1-18:1, 2-16:1) + glycerol 3-phosphate -> CMP + 3-(3-sn-phosphatidyl)-sn-glycerol 1-phosphate (1-18:1, 2-16:1) in the mitochondrial membrane. phosphatidylglycerolphosphate synthase (1-18:1, 2-16:1), mitochondrial membrane (EC 2.7.8.5), encoded by PGS1 [YCL004W]. PMID 22345606. model.S(1588,1231) curated (PR #222)
- CDP-diacylglycerol (1-16:0, 2-18:1) + glycerol 3-phosphate -> CMP + 3-(3-sn-phosphatidyl)-sn-glycerol 1-phosphate (1-16:0, 2-18:1) in the mitochondrial membrane. phosphatidylglycerolphosphate synthase (1-16:0, 2-18:1), mitochondrial membrane (EC 2.7.8.5), encoded by PGS1 [YCL004W]. PMID 22345606. model.S(1588,1232) curated (PR #222)
- CDP-diacylglycerol (1-16:1, 2-18:1) + glycerol 3-phosphate -> CMP + 3-(3-sn-phosphatidyl)-sn-glycerol 1-phosphate (1-16:1, 2-18:1) in the mitochondrial membrane. phosphatidylglycerolphosphate synthase (1-16:1, 2-18:1), mitochondrial membrane (EC 2.7.8.5), encoded by PGS1 [YCL004W]. PMID 22345606. model.S(1588,1233) curated (PR #222)
- H2O + phosphatidylglycerol (1-16:1, 2-16:1) -> 2 H+ + glycerol 3-phosphate + diglyceride (1-16:1, 2-16:1) in the mitochondrial membrane. PG phospholipase C (1-16:1, 2-16:1), mitochondrial membrane (EC 3.1.4.-), encoded by PGC1 [YPL206C]. PMID 22345606. model.S(1588,1773) curated (PR #222)
- H2O + phosphatidylglycerol (1-18:0, 2-16:1) -> 2 H+ + glycerol 3-phosphate + diglyceride (1-18:0, 2-16:1) in the mitochondrial membrane. PG phospholipase C (1-18:0, 2-16:1), mitochondrial membrane (EC 3.1.4.-), encoded by PGC1 [YPL206C]. PMID 22345606. model.S(1588,1774) curated (PR #222)
- H2O + phosphatidylglycerol (1-18:1, 2-16:1) -> 2 H+ + glycerol 3-phosphate + diglyceride (1-18:1, 2-16:1) in the mitochondrial membrane. PG phospholipase C (1-18:1, 2-16:1), mitochondrial membrane (EC 3.1.4.-), encoded by PGC1 [YPL206C]. PMID 22345606. model.S(1588,1775) curated (PR #222)
- H2O + phosphatidylglycerol (1-16:0, 2-18:1) -> 2 H+ + glycerol 3-phosphate + diglyceride (1-16:0, 2-18:1) in the mitochondrial membrane. PG phospholipase C (1-16:0, 2-18:1), mitochondrial membrane (EC 3.1.4.-), encoded by PGC1 [YPL206C]. PMID 22345606. model.S(1588,1776) curated (PR #222)
- H2O + phosphatidylglycerol (1-16:1, 2-18:1) -> 2 H+ + glycerol 3-phosphate + diglyceride (1-16:1, 2-18:1) in the mitochondrial membrane. PG phospholipase C (1-16:1, 2-18:1), mitochondrial membrane (EC 3.1.4.-), encoded by PGC1 [YPL206C]. PMID 22345606. model.S(1588,1777) curated (PR #222)
- H+ + H2O + phosphatidylcholine (1-16:0, 2-18:1) -> choline + phosphatidate (1-16:0, 2-18:1) in the cell envelope. PC phospholipase D (1-16:0, 2-18:1), cell envelope (EC 3.1.4.4), encoded by SPO14 [YKR031C]. PMID 22345606. model.S(600,1782) curated (PR #222)
- H+ + H2O + phosphatidylcholine (1-18:1, 2-18:1) -> choline + phosphatidate (1-18:1, 2-18:1) in the cell envelope. PC phospholipase D (1-18:1, 2-18:1), cell envelope (EC 3.1.4.4), encoded by SPO14 [YKR031C]. PMID 22345606. model.S(600,1785) curated (PR #222)
- monolysocardiolipin (2-18:1, 3-16:0, 4-18:1) + phosphatidylcholine (1-16:1, 2-16:1) <-> cardiolipin (1-16:1, 2-18:1, 3-16:0, 4-18:1) + 1-acylglycerophosphocholine (16:1) in the mitochondrial membrane. MLCL (2-18:1, 3-16:0, 4-18:1):PC (1-16:1, 2-16:1) acyltransferase, mitochondrial membrane (EC 2.3.1.23), encoded by TAZ1 [YPR140W]. PMID 22345606.
- 1-acylglycerophosphocholine (16:1) + palmitoleoyl-CoA(4-) -> phosphatidylcholine (1-16:1, 2-16:1) + coenzyme A in the mitochondrial membrane. lysoPC acyltransferase (1-16:1, 2-16:1), mitochondrial membrane, no gene assigned.
- 1-acylglycerophosphocholine (16:1) + oleoyl-CoA -> phosphatidylcholine (1-16:1, 2-18:1) + coenzyme A in the mitochondrial membrane. lysoPC acyltransferase (1-16:1, 2-18:1), mitochondrial membrane, no gene assigned.

Genes: GPD1, GPD2, ECT1, CDS1, CHO1, PSD1, CHO2, OPI3, EPT1, CPT1, PGS1, CLD1, TAZ1, NTE1, PLB2, PLB1, PLB3, PGC1, SPO14

Subsystem: Glycerophospholipid metabolism